Path2Models BMID000000140845: Starch and sucrose metabolism
Organism: Bartonella henselae (strain ATCC 49882 / Houston 1)
4 reactions and 4 genes.
The model assigns no subsystems; reactions are grouped by the KEGG pathway of their KEGG reaction, so a group may be only a fragment of its pathway. Arrows are two-way because the pipeline did not curate directions.

1. alpha-D-Glucose 6-phosphate ketol-isomerase, EC 5.3.1.9
   beta-D-fructofuranose 6-phosphate(2-) ⇌ alpha-D-glucose 6-phosphate(2-)  (intracellular)
   Genes: BH01370
   KEGG R02740

2. alpha-D-Glucose 1-phosphate 1,6-phosphomutase, EC 5.4.2.10, 5.4.2.2, 5.4.2.5, 5.4.2.6, 5.4.2.8
   alpha-D-glucose 6-phosphate(2-) ⇌ alpha-D-glucose 1-phosphate(2-)  (intracellular)
   Genes: BH13570
   KEGG R00959

3. UTP:alpha-D-glucose-1-phosphate uridylyltransferase, EC 2.7.7.9
   H(+) + diphosphate(3-) + UDP-D-glucose(2-) ⇌ H(+) + UTP (3-) + alpha-D-glucose 1-phosphate(2-)  (intracellular)
   Genes: BH01750
   KEGG R00289

4. UDP-glucose glucophosphohydrolase, EC 3.6.1.45, 3.6.1.8, 3.6.1.9
   H2O + UDP-D-glucose(2-) ⇌ 2 H(+) + UMP(2-) + alpha-D-glucose 1-phosphate(2-)  (intracellular)
   Genes: BH07410
   KEGG R00287